SRR9220570.asm1 (Gibbons-Lab/2021_microbiome_course_data): Sulfur metabolism
Organism: an organism or community that the file does not name
3 reactions.
The model file names no subsystems; reactions are grouped by the subsystem or pathway that their identifiers have in BiGG, VMH, KEGG or MetaCyc, so a group may be only a fragment of its pathway.

- Aminoacetaldehyde + H2O + Nicotinamide adenine dinucleotide <=> Glycine + 2 H+ + Nicotinamide adenine dinucleotide - reduced in the cytosol. Aminoacetaldehyde oxidation, no gene assigned.
- Methanethiol + 3 H2O + 3 Nicotinamide adenine dinucleotide phosphate <=> 4 H+ + Methanesulfonate + 3 Nicotinamide adenine dinucleotide phosphate - reduced in the cytosol. Metanesulfonate reductase  NADPH2 (EC 1.8.2.2), no gene assigned.
- 2 H+ + Adenosine 3',5'-bisphosphate + Sulfate <=> H2O + 3'-Phosphoadenylyl sulfate in the cytosol. PAPSSH (EC 3.6.2.2), no gene assigned.